Path2Models BMID000000140314: Benzoate degradation
Organism: Thermosphaera aggregans (strain DSM 11486 / M11TL)
3 reactions and 2 genes.
The model assigns no subsystems; reactions are grouped by the KEGG pathway of their KEGG reaction, so a group may be only a fragment of its pathway. Arrows are two-way because the pipeline did not curate directions.

reaction | equation | compartment | EC | gene rule | PMID
MNXR341_i: Acetyl-CoA:acetyl-CoA C-acetyltransferase | CoA + acetoacetyl-CoA(4-) <-> 2 acetyl-CoA(4-) | intracellular | 2.3.1.16, 2.3.1.9 | TAGG_RS02120 [Tagg_0421] | -
MNXR1863_i: (S)-3-Hydroxybutanoyl-CoA hydro-lyase | H2O + crotonoyl-CoA(4-) <-> (S)-3-hydroxybutanoyl-CoA(4-) | intracellular | 4.2.1.-, 4.2.1.116, 4.2.1.17, 4.2.1.55 | - | -
MNXR59574_i: R03966 | (3E)-2-oxohex-3-enedioate <-> (3E)-2-oxohex-3-enedioate | intracellular | 5.3.2.-, 5.3.2.6 | TAGG_RS02905 [Tagg_0582] | -

Genes: TAGG_RS02120, TAGG_RS02905